MAG4 (Sahak212/metabolic_models): octane oxidation
Organism: an organism or community that the file does not name
56 reactions and 6 genes.

- H2O + NADP + 2,5-Dioxopentanoate <=> 2 H+ + 2-Oxoglutarate + NADPH in the cytosol. 2,5-dioxopentanoate:NADP+ 5-oxidoreductase (EC 1.2.1.3, 1.1.1.70), encoded by contig_2_268460_271009. KEGG R00264; MetaNetX MNXR106443.
- 2 H+ + NADH + beta-Alanine <=> H2O + NAD + 3-Aminopropanal in the cytosol. 3-aminopropanal:NAD+ oxidoreductase (EC 1.2.1.3, 1.1.1.70), encoded by contig_2_268460_271009. KEGG R00904; MetaNetX MNXR95748.
- ATP + CoA + Butyrate => PPi + H+ + AMP + Butyryl-CoA in the cytosol. Butanoate:CoA ligase (AMP-forming) (EC 6.2.1.2, 6.2.1.3), encoded by contig_1_38760_37165 or contig_2_708255_709652 or contig_2_866261_867688 or contig_3_343780_345099 or contig_4_751456_749855. KEGG R01176; MetaNetX MNXR106852.
- ATP + CoA + Palmitate => PPi + H+ + AMP + Palmitoyl-CoA in the cytosol. Palmitate:CoA ligase (AMP-forming) (EC 6.2.1.2, 6.2.1.3), encoded by contig_1_38760_37165 or contig_2_708255_709652 or contig_2_866261_867688 or contig_3_343780_345099 or contig_4_751456_749855. KEGG R01280; MetaNetX MNXR99153.
- H2O + NAD + D-Glyceraldehyde => 2 H+ + NADH + Glycerate in the cytosol. D-Glyceraldehyde:NAD+ oxidoreductase (EC 1.2.1.3, 1.1.1.70), encoded by contig_2_268460_271009. KEGG R01752; MetaNetX MNXR100310.
- H2O + NADP + 4-Aminobutanal => 2 H+ + NADPH + GABA in the cytosol. 4-Aminobutyraldehyde:NAD+ oxidoreductase (EC 1.2.1.3, 1.1.1.70), encoded by contig_2_268460_271009. KEGG R01986; MetaNetX MNXR94991.
- H2O + NAD + 4-Aminobutanal => 2 H+ + NADH + GABA in the cytosol. 4-aminobutanal:NAD+ 1-oxidoreductase (EC 1.2.1.3, 1.1.1.70), encoded by contig_2_268460_271009. KEGG R02549; MetaNetX MNXR95191.
- H2O + NAD + Indoleacetaldehyde <=> 2 H+ + NADH + Indoleacetate in the cytosol. Indole-3-acetaldehyde:NAD+ oxidoreductase (EC 1.2.1.3, 1.1.1.70), encoded by contig_2_268460_271009. KEGG R02678; MetaNetX MNXR95744.
- H2O + NAD + 2-Propyn-1-al <=> 2 H+ + NADH + Propynoate in the cytosol. 2-Propyn-1-al:NAD+ oxidoreductase (EC 1.2.1.3, 1.1.1.70), encoded by contig_2_268460_271009. KEGG R02940; MetaNetX MNXR107839.
- 2 H2O + NAD + Glucurone => 3 H+ + NADH + D-Glucarate in the cytosol. D-Glucuronolactone:NAD+ oxidoreductase (EC 1.2.1.3, 1.1.1.70), encoded by contig_2_268460_271009. KEGG R02957; MetaNetX MNXR95753.
- H2O + NAD + 4-Trimethylammoniobutanal <=> 2 H+ + NADH + gamma-butyrobetaine in the cytosol. 4-Trimethylammoniobutanal:NAD+ 1-oxidoreductase (EC 1.2.1.3, 1.1.1.70), encoded by contig_2_268460_271009. KEGG R03283; MetaNetX MNXR108074.
- H2O + NAD + Protocatechuatealdehyde <=> 2 H+ + NADH + Homoprotocatechuate in the cytosol. 3,4-Dihydroxyphenylacetaldehyde:NAD+ oxidoreductase (EC 1.2.1.3, 1.1.1.70), encoded by contig_2_268460_271009. KEGG R03300; MetaNetX MNXR94831.
- H2O + NAD + 3-Oxo-2-methylpropanoate <=> 2 H+ + NADH + Methylmalonate in the cytosol. (S)-Methylmalonate semialdehyde:NAD+ oxidoreductase (EC 1.2.1.3, 1.1.1.70), encoded by contig_2_268460_271009.
- H2O + NAD + Imidazole acetaldehyde <=> 2 H+ + NADH + 4-Imidazoleacetate in the cytosol. Imidazole acetaldehyde:NAD+ oxidoreductase (EC 1.2.1.3, 1.1.1.70), encoded by contig_2_268460_271009. KEGG R04065; MetaNetX MNXR95745.
- H2O + NAD + 3alpha,7alpha-Dihydroxy-5beta-cholestan-26-al <=> 2 H+ + NADH + 3alpha,7alpha-Dihydroxy-5beta-cholestanate in the cytosol. 3alpha,7alpha-Dihydroxy-5beta-cholestan-26-al:NAD+ oxidoreductase (EC 1.2.1.3, 1.1.1.70), encoded by contig_2_268460_271009. KEGG R04506; MetaNetX MNXR108934.
- H2O + NAD + 3,4-Dihydroxymandelaldehyde <=> 2 H+ + NADH + Dihydroxymandelic acid in the cytosol. 3,4-Dihydroxymandelaldehyde:NAD+ oxidoreductase (EC 1.2.1.3, 1.1.1.70), encoded by contig_2_268460_271009. KEGG R04882; MetaNetX MNXR109188.
- H2O + NAD + 3-Methoxy-4-hydroxyphenylglycolaldehyde <=> 2 H+ + NADH + Vanillylmandelic acid in the cytosol. 3-Methoxy-4-hydroxyphenylglycolaldehyde:NAD+ oxidoreductase (EC 1.2.1.3, 1.1.1.70), encoded by contig_2_268460_271009. KEGG R04891; MetaNetX MNXR109196.
- H2O + NAD + 5-Hydroxyindoleacetaldehyde <=> 2 H+ + NADH + 5-Hydroxyindoleacetate in the cytosol. 5-Hydroxyindoleacetaldehyde:NAD+ oxidoreductase (EC 1.2.1.3, 1.1.1.70), encoded by contig_2_268460_271009. KEGG R04903; MetaNetX MNXR109205.
- H2O + NAD + N4-Acetylaminobutanal <=> 2 H+ + NADH + 4-Acetamidobutanoate in the cytosol. N4-Acetylaminobutanal:NAD+ oxidoreductase (EC 1.2.1.3, 1.1.1.70), encoded by contig_2_268460_271009. KEGG R05050; MetaNetX MNXR101805.
- H2O + NAD + 2-Chloroethanal <=> 2 H+ + NADH + Chloroacetic acid in the cytosol. Chloroacetaldehyde:NAD+ oxidoreductase (EC 1.2.1.3, 1.1.1.70), encoded by contig_2_268460_271009. KEGG R05286; MetaNetX MNXR109457.
- H2O + NAD + Perillaldehyde <=> 2 H+ + NADH + Perillic acid in the cytosol. Aldehyde:NAD+ oxidoreductase (EC 1.2.1.3, 1.1.1.70), encoded by contig_2_268460_271009. KEGG R06366; MetaNetX MNXR110183.
- ATP + CoA + fa1 => PPi + AMP + fa1coa in the cytosol. FACOAL140(ISO) (EC 6.2.1.2, 6.2.1.3), encoded by contig_1_38760_37165 or contig_2_708255_709652 or contig_2_866261_867688 or contig_3_343780_345099 or contig_4_751456_749855.
- ATP + CoA + fa4 => PPi + AMP + fa4coa in the cytosol. FACOAL150(anteiso) (EC 6.2.1.2, 6.2.1.3), encoded by contig_1_38760_37165 or contig_2_708255_709652 or contig_2_866261_867688 or contig_3_343780_345099 or contig_4_751456_749855.
- ATP + CoA + fa3 => PPi + AMP + fa3coa in the cytosol. FACOAL150(ISO) (EC 6.2.1.2, 6.2.1.3), encoded by contig_1_38760_37165 or contig_2_708255_709652 or contig_2_866261_867688 or contig_3_343780_345099 or contig_4_751456_749855.
- ATP + CoA + fa6 => PPi + AMP + fa6coa in the cytosol. FACOAL160(ISO) (EC 6.2.1.2, 6.2.1.3), encoded by contig_1_38760_37165 or contig_2_708255_709652 or contig_2_866261_867688 or contig_3_343780_345099 or contig_4_751456_749855.
- ATP + CoA + fa12 => PPi + AMP + fa12coa in the cytosol. FACOAL170(anteiso) (EC 6.2.1.2, 6.2.1.3), encoded by contig_1_38760_37165 or contig_2_708255_709652 or contig_2_866261_867688 or contig_3_343780_345099 or contig_4_751456_749855.
- ATP + CoA + fa11 => PPi + AMP + fa11coa in the cytosol. FACOAL170(ISO) (EC 6.2.1.2, 6.2.1.3), encoded by contig_1_38760_37165 or contig_2_708255_709652 or contig_2_866261_867688 or contig_3_343780_345099 or contig_4_751456_749855.
- ATP + CoA + Myristic acid => PPi + H+ + AMP + Myristoyl-CoA in the cytosol. acyl-coenzyme A ligase (EC 6.2.1.2, 6.2.1.3), encoded by contig_1_38760_37165 or contig_2_708255_709652 or contig_2_866261_867688 or contig_3_343780_345099 or contig_4_751456_749855.
- ATP [cytosol] + CoA [cytosol] + H+ [extracellular space] + Decanoate [extracellular space] => PPi [cytosol] + 2 H+ [cytosol] + AMP [cytosol] + Decanoyl-CoA [cytosol]. fatty-acid-CoA ligase (decanoate transport via vectoral Co-A coupling) (EC 6.2.1.2, 6.2.1.3), encoded by contig_1_38760_37165 or contig_2_708255_709652 or contig_2_866261_867688 or contig_3_343780_345099 or contig_4_751456_749855.
- ATP [cytosol] + CoA [cytosol] + H+ [extracellular space] + ddca [extracellular space] => PPi [cytosol] + 2 H+ [cytosol] + AMP [cytosol] + Lauroyl-CoA [cytosol]. fatty-acid-CoA ligase (dodecanoate transport via vectoral Co-A coupling) (EC 6.2.1.2, 6.2.1.3), encoded by contig_1_38760_37165 or contig_2_708255_709652 or contig_2_866261_867688 or contig_3_343780_345099 or contig_4_751456_749855.
- ATP [cytosol] + CoA [cytosol] + H+ [extracellular space] + Myristic acid [extracellular space] => PPi [cytosol] + 2 H+ [cytosol] + AMP [cytosol] + Myristoyl-CoA [cytosol]. fatty-acid-CoA ligase (tetradecanoate transport via vectoral Co-A coupling) (EC 6.2.1.2, 6.2.1.3), encoded by contig_1_38760_37165 or contig_2_708255_709652 or contig_2_866261_867688 or contig_3_343780_345099 or contig_4_751456_749855.
- ATP [cytosol] + CoA [cytosol] + H+ [extracellular space] + tetradecenoate [extracellular space] => PPi [cytosol] + H+ [cytosol] + AMP [cytosol] + Tetradecenoyl-CoA [cytosol]. fatty-acid-CoA ligase (tetradecenoate transport via vectoral Co-A coupling) (EC 6.2.1.2, 6.2.1.3), encoded by contig_1_38760_37165 or contig_2_708255_709652 or contig_2_866261_867688 or contig_3_343780_345099 or contig_4_751456_749855.
- ATP [cytosol] + CoA [cytosol] + H+ [extracellular space] + Palmitate [extracellular space] => PPi [cytosol] + 2 H+ [cytosol] + AMP [cytosol] + Palmitoyl-CoA [cytosol]. fatty-acid-CoA ligase (hexadecanoate transport via vectoral Co-A coupling) (EC 6.2.1.2, 6.2.1.3), encoded by contig_1_38760_37165 or contig_2_708255_709652 or contig_2_866261_867688 or contig_3_343780_345099 or contig_4_751456_749855.
- ATP [cytosol] + CoA [cytosol] + H+ [extracellular space] + hexadecenoate [extracellular space] => PPi [cytosol] + H+ [cytosol] + AMP [cytosol] + Hexadecenoyl-CoA [cytosol]. fatty-acid-CoA ligase (hexadecenoate transport via vectoral Co-A coupling) (EC 6.2.1.2, 6.2.1.3), encoded by contig_1_38760_37165 or contig_2_708255_709652 or contig_2_866261_867688 or contig_3_343780_345099 or contig_4_751456_749855.
- ATP [cytosol] + CoA [cytosol] + H+ [extracellular space] + ocdca [extracellular space] => PPi [cytosol] + 2 H+ [cytosol] + AMP [cytosol] + strcoa [cytosol]. fatty-acid-CoA ligase (octadecanoate transport via vectoral Co-A coupling) (EC 6.2.1.2, 6.2.1.3), encoded by contig_1_38760_37165 or contig_2_708255_709652 or contig_2_866261_867688 or contig_3_343780_345099 or contig_4_751456_749855.
- ATP [cytosol] + CoA [cytosol] + H+ [extracellular space] + octadecenoate [extracellular space] => PPi [cytosol] + H+ [cytosol] + AMP [cytosol] + Octadecenoyl-CoA [cytosol]. fatty-acid-CoA ligase (octadecenoate transport via vectoral Co-A coupling) (EC 6.2.1.2, 6.2.1.3), encoded by contig_1_38760_37165 or contig_2_708255_709652 or contig_2_866261_867688 or contig_3_343780_345099 or contig_4_751456_749855.
- ATP [cytosol] + CoA [cytosol] + H+ [extracellular space] + Hexanoate [extracellular space] => PPi [cytosol] + 2 H+ [cytosol] + AMP [cytosol] + Hexanoyl-CoA [cytosol]. fatty-acid-CoA ligase (hexanoate transport via vectoral Co-A coupling) (EC 6.2.1.2, 6.2.1.3), encoded by contig_1_38760_37165 or contig_2_708255_709652 or contig_2_866261_867688 or contig_3_343780_345099 or contig_4_751456_749855.
- ATP [cytosol] + CoA [cytosol] + H+ [extracellular space] + octanoate [extracellular space] => PPi [cytosol] + 2 H+ [cytosol] + AMP [cytosol] + Octanoyl-CoA [cytosol]. fatty-acid-CoA ligase (octanoate transport via vectoral Co-A coupling) (EC 6.2.1.2, 6.2.1.3), encoded by contig_1_38760_37165 or contig_2_708255_709652 or contig_2_866261_867688 or contig_3_343780_345099 or contig_4_751456_749855.
- ATP + CoA + octadecynoate => PPi + AMP + Octadecynoyl-CoA in the cytosol. fatty-acid--CoA ligase (octadecynoate) (EC 6.2.1.2, 6.2.1.3), encoded by contig_1_38760_37165 or contig_2_708255_709652 or contig_2_866261_867688 or contig_3_343780_345099 or contig_4_751456_749855.
- ATP + CoA + ocdca => PPi + H+ + AMP + strcoa in the cytosol. acyl-coenzyme A ligase (EC 6.2.1.2, 6.2.1.3), encoded by contig_1_38760_37165 or contig_2_708255_709652 or contig_2_866261_867688 or contig_3_343780_345099 or contig_4_751456_749855. MetaNetX MNXR99164.
- ATP + CoA + ddca => PPi + H+ + AMP + Lauroyl-CoA in the cytosol. acyl-coenzyme A ligase (EC 6.2.1.2, 6.2.1.3), encoded by contig_1_38760_37165 or contig_2_708255_709652 or contig_2_866261_867688 or contig_3_343780_345099 or contig_4_751456_749855. MetaNetX MNXR120051.
- ATP + CoA + Decanoate => PPi + H+ + AMP + Decanoyl-CoA in the cytosol. fatty-acid--CoA ligase (decanoate), peroxisomal (EC 6.2.1.2, 6.2.1.3), encoded by contig_1_38760_37165 or contig_2_708255_709652 or contig_2_866261_867688 or contig_3_343780_345099 or contig_4_751456_749855. MetaNetX MNXR118203.
- H2O + NAD + octanal <=> 2 H+ + NADH + octanoate in the cytosol. 1-octanal dehydrogenase (NAD+) (EC 1.2.1.3, 1.1.1.70), encoded by contig_2_268460_271009. MetaNetX MNXR95760.
- ATP + CoA + octanoate => PPi + H+ + AMP + Octanoyl-CoA in the cytosol. octanoyl-CoA ligase (EC 6.2.1.2, 6.2.1.3), encoded by contig_1_38760_37165 or contig_2_708255_709652 or contig_2_866261_867688 or contig_3_343780_345099 or contig_4_751456_749855. MetaNetX MNXR99205.
- H2O + NAD + 1-Octanal <=> 2 H+ + NADH + octanoate in the cytosol. fatty aldehyde dehydrogenase (EC 1.2.1.3, 1.1.1.70), encoded by contig_2_268460_271009.
- ATP + CoA + Fatty acid (Iso-C16:1) <=> PPi + H+ + AMP + Iso-C16:1 CoA in the cytosol. fatty-acid--CoA ligase (Iso-C16:1) (EC 6.2.1.2, 6.2.1.3), encoded by contig_1_38760_37165 or contig_2_708255_709652 or contig_2_866261_867688 or contig_3_343780_345099 or contig_4_751456_749855.
- ATP + CoA + Fatty acid (Anteiso-C17:1) <=> PPi + H+ + AMP + Anteiso-C17:1 CoA in the cytosol. fatty-acid--CoA ligase (anteiso-C17:1) (EC 6.2.1.2, 6.2.1.3), encoded by contig_1_38760_37165 or contig_2_708255_709652 or contig_2_866261_867688 or contig_3_343780_345099 or contig_4_751456_749855.
- ATP + CoA + Fatty acid (Iso-C17:1) <=> PPi + H+ + AMP + Iso-C17:1 CoA in the cytosol. fatty-acid--CoA ligase (Iso-C17:1) (EC 6.2.1.2, 6.2.1.3), encoded by contig_1_38760_37165 or contig_2_708255_709652 or contig_2_866261_867688 or contig_3_343780_345099 or contig_4_751456_749855.
- ATP + CoA + fa1 => PPi + AMP + Iso-C14:0 CoA in the cytosol. fatty-acid--CoA ligase (Iso-C14:0) (EC 6.2.1.2, 6.2.1.3), encoded by contig_1_38760_37165 or contig_2_708255_709652 or contig_2_866261_867688 or contig_3_343780_345099 or contig_4_751456_749855.
- ATP + CoA + fa4 => PPi + AMP + Anteiso-C15:0 CoA in the cytosol. fatty-acid--CoA ligase (anteiso-C15:0) (EC 6.2.1.2, 6.2.1.3), encoded by contig_1_38760_37165 or contig_2_708255_709652 or contig_2_866261_867688 or contig_3_343780_345099 or contig_4_751456_749855.
- ATP + CoA + fa3 => PPi + AMP + Iso-C15:0 CoA in the cytosol. fatty-acid--CoA ligase (Iso-C15:0) (EC 6.2.1.2, 6.2.1.3), encoded by contig_1_38760_37165 or contig_2_708255_709652 or contig_2_866261_867688 or contig_3_343780_345099 or contig_4_751456_749855.
- ATP + CoA + fa6 => PPi + AMP + Iso-C16:0 CoA in the cytosol. fatty-acid--CoA ligase (Iso-C16:0) (EC 6.2.1.2, 6.2.1.3), encoded by contig_1_38760_37165 or contig_2_708255_709652 or contig_2_866261_867688 or contig_3_343780_345099 or contig_4_751456_749855.
- ATP + CoA + fa11 => PPi + AMP + Iso-C17:0 CoA in the cytosol. fatty-acid--CoA ligase (Iso-C17:0) (EC 6.2.1.2, 6.2.1.3), encoded by contig_1_38760_37165 or contig_2_708255_709652 or contig_2_866261_867688 or contig_3_343780_345099 or contig_4_751456_749855.
- ATP + CoA + Oleate => PPi + H+ + AMP + cis-octadec-9-enoyl-coa in the cytosol. acyl coa transferase (c18:1(c9)) (EC 6.2.1.2, 6.2.1.3), encoded by contig_1_38760_37165 or contig_2_708255_709652 or contig_2_866261_867688 or contig_3_343780_345099 or contig_4_751456_749855. MetaNetX MNXR122919.
- H2O + NAD + 3-Butyn-1-al <=> 2 H+ + NADH + 3-Butynoate in the cytosol. 3-Butyn-1-al:NAD+ oxidoreductase (EC 1.2.1.3, 1.1.1.70), encoded by contig_2_268460_271009.
- H2O + NAD + 2-Oxopropanal => 2 H+ + Pyruvate + NADH in the cytosol. ALDEHYDE DEHYDROGENASE (EC 1.2.1.3, 1.1.1.70), encoded by contig_2_268460_271009.

Genes: contig_2_268460_271009, contig_1_38760_37165, contig_2_708255_709652, contig_2_866261_867688, contig_3_343780_345099, contig_4_751456_749855